One subsystem of Model Exported from COBRA Toolbox (emilpaulitz/PCM), a genome-scale metabolic model of an organism or community that the file does not name: 19 reactions and 2 genes.

- 2 H2O, water [chloroplast] + [GL0501] MGDG(16:1(7Z)/16:1(7Z)) [chloroplastMembrane] => 2 H+, proton [chloroplast] + 3-beta-D-Galactosyl-sn-glycerol [chloroplast] + 2 [FA0101] FA 16:1(7Z) [chloroplastMembrane]. galactolipase (EC 3.1.1.26), encoded by LOC107276728 or LOC4325037.
- 2 H2O, water [chloroplast] + [GL0501] MGDG(18:3(9Z,12Z,15Z)/16:2(7Z,10Z)), prokaryotic [chloroplastMembrane] => 2 H+, proton [chloroplast] + 3-beta-D-Galactosyl-sn-glycerol [chloroplast] + [FA0101] FA 16:2(7Z,10Z) [chloroplastMembrane] + [FA0101] FA 18:3(9Z,12Z,15Z) [chloroplastMembrane]. galactolipase (EC 3.1.1.26), encoded by LOC107276728 or LOC4325037.
- 2 H2O, water [chloroplast] + [GL0501] MGDG(18:3(9Z,12Z,15Z)/16:3(7Z,10Z,13Z)), prokaryotic [chloroplastMembrane] => 2 H+, proton [chloroplast] + 3-beta-D-Galactosyl-sn-glycerol [chloroplast] + [FA0101] FA 16:3(7Z,10Z,13Z) [chloroplastMembrane] + [FA0101] FA 18:3(9Z,12Z,15Z) [chloroplastMembrane]. galactolipase (EC 3.1.1.26), encoded by LOC107276728 or LOC4325037.
- 2 H2O, water [chloroplast] + [GL0501] MGDG(18:2(9Z,12Z)/18:2(9Z,12Z)) [chloroplastMembrane] => 2 H+, proton [chloroplast] + 3-beta-D-Galactosyl-sn-glycerol [chloroplast] + 2 [FA0101] FA 18:2(9Z,12Z) [chloroplastMembrane]. galactolipase (EC 3.1.1.26), encoded by LOC107276728 or LOC4325037.
- 2 H2O, water [chloroplast] + [GL0501] MGDG(18:2(9Z,12Z)_18:3(9Z,12Z,15Z)) [chloroplastMembrane] => 2 H+, proton [chloroplast] + 3-beta-D-Galactosyl-sn-glycerol [chloroplast] + [FA0101] FA 18:2(9Z,12Z) [chloroplastMembrane] + [FA0101] FA 18:3(9Z,12Z,15Z) [chloroplastMembrane]. galactolipase (EC 3.1.1.26), encoded by LOC107276728 or LOC4325037.
- 2 H2O, water [chloroplast] + [GL0501] MGDG(18:3(9Z,12Z,15Z)/18:3(9Z,12Z,15Z)) [chloroplastMembrane] => 2 H+, proton [chloroplast] + 3-beta-D-Galactosyl-sn-glycerol [chloroplast] + 2 [FA0101] FA 18:3(9Z,12Z,15Z) [chloroplastMembrane]. galactolipase (EC 3.1.1.26), encoded by LOC107276728 or LOC4325037.
- 2 H2O, water [chloroplast] + [GL0501] MGDG(16:1(7Z)/16:2(7Z,10Z)) [chloroplastMembrane] => 2 H+, proton [chloroplast] + 3-beta-D-Galactosyl-sn-glycerol [chloroplast] + [FA0101] FA 16:1(7Z) [chloroplastMembrane] + [FA0101] FA 16:2(7Z,10Z) [chloroplastMembrane]. galactolipase (EC 3.1.1.26), encoded by LOC107276728 or LOC4325037.
- 2 H2O, water [chloroplast] + [GL0501] MGDG(16:2(7Z,10Z)/16:2(7Z,10Z)) [chloroplastMembrane] => 2 H+, proton [chloroplast] + 3-beta-D-Galactosyl-sn-glycerol [chloroplast] + 2 [FA0101] FA 16:2(7Z,10Z) [chloroplastMembrane]. galactolipase (EC 3.1.1.26), encoded by LOC107276728 or LOC4325037.
- 2 H2O, water [chloroplast] + [GL0501] MGDG(16:2(7Z,10Z)/16:3(7Z,10Z,13Z)) [chloroplastMembrane] => 2 H+, proton [chloroplast] + 3-beta-D-Galactosyl-sn-glycerol [chloroplast] + [FA0101] FA 16:2(7Z,10Z) [chloroplastMembrane] + [FA0101] FA 16:3(7Z,10Z,13Z) [chloroplastMembrane]. galactolipase (EC 3.1.1.26), encoded by LOC107276728 or LOC4325037.
- 2 H2O, water [chloroplast] + [GL0501] MGDG(18:1(9Z)/16:1(7Z)), prokaryotic [chloroplastMembrane] => 2 H+, proton [chloroplast] + 3-beta-D-Galactosyl-sn-glycerol [chloroplast] + [FA0101] FA 16:1(7Z) [chloroplastMembrane] + [FA0101] FA 18:1(9Z) [chloroplast]. galactolipase (EC 3.1.1.26), encoded by LOC107276728 or LOC4325037.
- 2 H2O, water [chloroplast] + [GL0501] MGDG(18:2(9Z,12Z)/16:1(7Z)), prokaryotic [chloroplastMembrane] => 2 H+, proton [chloroplast] + 3-beta-D-Galactosyl-sn-glycerol [chloroplast] + [FA0101] FA 16:1(7Z) [chloroplastMembrane] + [FA0101] FA 18:2(9Z,12Z) [chloroplastMembrane]. galactolipase (EC 3.1.1.26), encoded by LOC107276728 or LOC4325037.
- 2 H2O, water [chloroplast] + [GL0501] MGDG(18:1(9Z)/16:2(7Z,10Z)), prokaryotic [chloroplastMembrane] => 2 H+, proton [chloroplast] + 3-beta-D-Galactosyl-sn-glycerol [chloroplast] + [FA0101] FA 16:2(7Z,10Z) [chloroplastMembrane] + [FA0101] FA 18:1(9Z) [chloroplast]. galactolipase (EC 3.1.1.26), encoded by LOC107276728 or LOC4325037.
- 2 H2O, water [chloroplast] + [GL0501] MGDG(18:2(9Z,12Z)/16:2(7Z,10Z)), prokaryotic [chloroplastMembrane] => 2 H+, proton [chloroplast] + 3-beta-D-Galactosyl-sn-glycerol [chloroplast] + [FA0101] FA 16:2(7Z,10Z) [chloroplastMembrane] + [FA0101] FA 18:2(9Z,12Z) [chloroplastMembrane]. galactolipase (EC 3.1.1.26), encoded by LOC107276728 or LOC4325037.
- 2 H2O, water [chloroplast] + [GL0501] MGDG(18:2(9Z,12Z)/16:3(7Z,10Z,13Z)), prokaryotic [chloroplastMembrane] => 2 H+, proton [chloroplast] + 3-beta-D-Galactosyl-sn-glycerol [chloroplast] + [FA0101] FA 16:3(7Z,10Z,13Z) [chloroplastMembrane] + [FA0101] FA 18:2(9Z,12Z) [chloroplastMembrane]. galactolipase (EC 3.1.1.26), encoded by LOC107276728 or LOC4325037.
- [FA0706] 16:0-acp [Hexadecanoyl-[acyl-carrier-protein]] [chloroplast] + [GL0201] DG(16:0/16:0) [chloroplastMembrane] => holo-[acyl-carrier-protein] [chloroplast] + [GL0301] TG(16:0/16:0/16:0) [plastoglobuli]. phytyl ester synthase (EC 2.3.1.-), no gene assigned.
- [FA0706] 18:1(9Z)-acp [Oleoyl-(acyl-carrier-protein)] [chloroplast] + [GL0201] DG(18:1(9Z)/16:0), prokaryotic [chloroplastMembrane] => holo-[acyl-carrier-protein] [chloroplast] + [GL0301] TG(18:1(9Z)/16:0/18:1(9Z)) [plastoglobuli]. phytyl ester synthase (EC 2.3.1.-), no gene assigned.
- [FA0706] 18:0-acp [Stearoyl-(acyl-carrier-protein)] [chloroplast] + [GL0201] DG(18:2(9Z,12Z)/18:2(9Z,12Z)) [chloroplastMembrane] => holo-[acyl-carrier-protein] [chloroplast] + [GL0301] TG(18:2(9Z,12Z)/18:2(9Z,12Z)/18:0) [plastoglobuli]. phytyl ester synthase (EC 2.3.1.-), no gene assigned.
- [FA0706] 18:1(9Z)-acp [Oleoyl-(acyl-carrier-protein)] [chloroplast] + [GL0201] DG(16:0/16:0) [chloroplastMembrane] => holo-[acyl-carrier-protein] [chloroplast] + [GL0301] TG(16:0_16:0_18:1(9Z)) [plastoglobuli]. phytyl ester synthase (EC 2.3.1.-), no gene assigned.
- [GL0501] MGDG(16:0/16:1(7Z)) + [GL0501] MGDG(18:2(9Z,12Z)_18:3(9Z,12Z,15Z)) => [GL0201] DG(16:1(7Z)_16:0) + [GL0501] DGDG(18:2(9Z,12Z)_18:3(9Z,12Z,15Z)) in the chloroplastMembrane. galactolipid galactosyltransferase (EC 2.4.1.184), no gene assigned.

Subsystem: lipid remodeling, cold stress